AGORA2 Enterococcus faecalis TX0102: Citric acid cycle
Organism: Enterococcus faecalis TX0102
5 reactions and 7 genes.

reaction | equation | compartment | EC | gene rule | PMID
CITL: Citrate Lyase | Citrate -> Acetate + Oxaloacetate | cytosol | 4.1.3.6 | HMPREF9504_RS07320 or HMPREF9504_RS07325 or HMPREF9504_RS07315 | -
MDH: Malate Dehydrogenase | L-malate + NAD+ <-> H+ + NADH + Oxaloacetate | cytosol | 1.1.1.299, 1.1.1.37 | 749501.3.1680_38.peg | -
OAACLi: ITP oxaloacetate carboxy lyase adding ITP phosphoenolpyruvate forming, irreversible | ITP(3-) + Oxaloacetate -> CO2 + IDP(3-) + Phosphoenolpyruvate | cytosol | - | HMPREF9504_RS16670 or WP_002385716.1 | -
FRD7: fumarate reductase | Fumarate + Ubiquinol-8 -> Ubiquinone-8 + Succinate | cytosol | 1.3.99.1 | - | -
SUCD1: succinate dehydrogenase | FAD + Succinate <-> FADH2 + Fumarate | cytosol | 1.3.5.2 | HMPREF9504_RS16210 | -

Genes: HMPREF9504_RS07320, HMPREF9504_RS07325, HMPREF9504_RS07315, 749501.3.1680_38.peg, HMPREF9504_RS16670, WP_002385716.1, HMPREF9504_RS16210